Cardiolipin Biosynthesis CL(22:5(7Z,10Z,13Z,16Z,19Z)/18:1(9Z)/18:2(9Z,12Z)/22:5(4Z,7Z,10Z,13Z,16Z)) (SMP0322177)

Organism: Mus musculus
Category: Metabolite Pathway / Metabolic

Description
Cardiolipin (CL) is an important component of the inner mitochondrial membrane where it constitutes about 20% of the total lipid composition. It is essential for the optimal function of numerous enzymes that are involved in mitochondrial energy metabolism (Wikipedia). Cardiolipin biosynthesis occurs mainly in the mitochondria, but there also exists an alternative synthesis route for CDP-diacylglycerol that takes place in the endoplasmic reticulum. This second route may supplement this pathway. All membrane-localized enzymes are coloured dark green in the image. First, dihydroxyacetone phosphate (or glycerone phosphate) from glycolysis is used by the cytosolic enzyme glycerol-3-phosphate dehydrogenase [NAD(+)] to synthesize sn-glycerol 3-phosphate. Second, the mitochondrial outer membrane enzyme glycerol-3-phosphate acyltransferase esterifies an acyl-group to the sn-1 position of sn-glycerol 3-phosphate to form 1-acyl-sn-glycerol 3-phosphate (lysophosphatidic acid or LPA). Third, the enzyme 1-acyl-sn-glycerol-3-phosphate acyltransferase converts LPA into phosphatidic acid (PA or 1,2-diacyl-sn-glycerol 3-phosphate) by esterifying an acyl-group to the sn-2 position of the glycerol backbone. PA is then transferred to the inner mitochondrial membrane to continue cardiolipin synthesis. Fourth, magnesium-dependent phosphatidate cytidylyltransferase catalyzes the conversion of PA into CDP-diacylglycerol. Fifth, CDP-diacylglycerol--glycerol-3-phosphate 3-phosphatidyltransferase synthesizes phosphatidylglycerophosphate (PGP). Sixth, phosphatidylglycerophosphatase and protein-tyrosine phosphatase dephosphorylates PGP to form phosphatidylglycerol (PG). Last, cardiolipin synthase catalyzes the synthesis of cardiolipin by transferring a phosphatidyl group from a second CDP-diacylglycerol to PG. It requires a divalent metal cation cofactor.

Proteins
Glycerol-3-phosphate dehydrogenase [NAD(+)], cytoplasmic (Gpd1, P13707); Glycerol-3-phosphate dehydrogenase [NAD(+)], cytoplasmic (Gpd1, Q5DTS5); 1-Acyl-sn-glycerol-3-phosphate acyltransferase epsilon (Agpat5, Q9D1E8); 1-acyl-sn-glycerol-3-phosphate acyltransferase epsilon (Agpat5, Q8CGN6); Phosphatidate cytidylyltransferase 2 (Cds2, Q99L43); Phosphatidate cytidylyltransferase 2 (Cds2, Q6NSU1); CDP-diacylglycerol--glycerol-3-phosphate 3-phosphatidyltransferase, mitochondrial (Pgs1, Q8BHF7); CDP-diacylglycerol--glycerol-3-phosphate 3-phosphatidyltransferase, mitochondrial (Pgs1, Q8R4R7); Phosphatidylglycerophosphatase and protein-tyrosine phosphatase 1 (Ptpmt1, Q66GT5); Phosphatidylglycerophosphatase and protein-tyrosine phosphatase 1 (Ptpmt1, Q9D622); Glycerol-3-phosphate acyltransferase; Cardiolipin synthase

Genes in the diagram
Gpam, Crls1

Metabolites
CDP-DG(18:2(9Z,12Z)/22:5(4Z,7Z,10Z,13Z,16Z)); CDP-DG(22:5(7Z,10Z,13Z,16Z,19Z)/18:1(9Z)); Clupanodonoyl-CoA; Coenzyme A; Cytidine monophosphate; Cytidine triphosphate; Dihydroxyacetone phosphate; Glycerol 3-phosphate; Hydrogen Ion; LysoPA(22:5(7Z,10Z,13Z,16Z,19Z)/0:0); NAD; NADH; Oleoyl-CoA; PA(22:5(7Z,10Z,13Z,16Z,19Z)/18:1(9Z)); PG(16:0/16:0); PGP(22:5(7Z,10Z,13Z,16Z,19Z)/18:1(9Z)); Phosphate; Pyrophosphate; Water

Reactions among these elements
1. Dihydroxyacetone phosphate + NADH => Glycerol 3-phosphate + NAD; catalyst: Glycerol-3-phosphate dehydrogenase [NAD(+)], cytoplasmic (Gpd1)
2. Clupanodonoyl-CoA + Glycerol 3-phosphate => Coenzyme A + LysoPA(22:5(7Z,10Z,13Z,16Z,19Z)/0:0); catalyst: Glycerol-3-phosphate acyltransferase (Gpam)
3. LysoPA(22:5(7Z,10Z,13Z,16Z,19Z)/0:0) + Oleoyl-CoA => PA(22:5(7Z,10Z,13Z,16Z,19Z)/18:1(9Z)) + Coenzyme A; catalyst: 1-Acyl-sn-glycerol-3-phosphate acyltransferase epsilon (Agpat5)
4. Cytidine triphosphate + PA(22:5(7Z,10Z,13Z,16Z,19Z)/18:1(9Z)) => Pyrophosphate + CDP-DG(22:5(7Z,10Z,13Z,16Z,19Z)/18:1(9Z)); catalyst: Phosphatidate cytidylyltransferase 2 (Cds2)
5. CDP-DG(22:5(7Z,10Z,13Z,16Z,19Z)/18:1(9Z)) + Glycerol 3-phosphate => PGP(22:5(7Z,10Z,13Z,16Z,19Z)/18:1(9Z)) + Cytidine monophosphate; catalyst: CDP-diacylglycerol--glycerol-3-phosphate 3-phosphatidyltransferase, mitochondrial (Pgs1)

References
PMID 3027100, PMID 3755721, PMID 3015943, PMID 1721057, PMID 16682971, PMID 16141072